Tyrosine metabolism in Pseudomonas putida KT2440
Subsystem of RA3 (SystemsBioinformatics/pub-data), a genome-scale metabolic model of Pseudomonas putida KT2440. It holds 17 reactions and 27 genes.

1. L-tyrosine carboxy-lyase (tyramine-forming), EC 4.1.1.25, 4.1.1.28
   L-Tyrosine <=> CO2 + Tyramine  (system)
   Genes: PP_2552

2. Tyramine:oxygen oxidoreductase(deaminating)(flavin-containing), EC 1.4.3.4, 1.4.3.21, 1.4.9.2
   H2O + Oxygen + Tyramine => Ammonia + Hydrogen peroxide + 4-Hydroxyphenylacetaldehyde  (system)
   Genes: PP_4983 or PP_4155

3. 3,4-Dihydroxy-L-phenylalanine carboxy-lyase, EC 4.1.1.25, 4.1.1.28
   3,4-Dihydroxy-L-phenylalanine <=> CO2 + Dopamine  (system)
   Genes: PP_2552

4. 4-(2-Aminoethyl)-1,2-benzenediol:oxygen oxidoreductase(deaminating)(flavin-containing), EC 1.4.3.4, 1.4.3.21, 1.4.9.2
   H2O + Oxygen + Dopamine <=> Ammonia + Hydrogen peroxide + 3,4-Dihydroxyphenylacetaldehyde  (system)
   Genes: PP_4983 or PP_4155

5. Homogentisate:oxygen 1,2-oxidoreductase (decyclizing), EC 1.13.11.5
   Oxygen + Homogentisate <=> 4-Maleylacetoacetate  (system)
   Genes: PP_4621

6. 4-Maleylacetoacetate cis-trans-isomerase, EC 5.2.1.2
   4-Maleylacetoacetate <=> 4-Fumarylacetoacetate  (system)
   Genes: PP_4619

7. 4-fumarylacetoacetate fumarylhydrolase, EC 3.7.1.2
   Fumarate + Acetoacetate <=> H2O + 4-Fumarylacetoacetate  (system)
   Genes: PP_4620 or PP_3205

8. 4-[(1R)-2-Amino-1-hydroxyethyl]-1,2-benzenediol:oxygen oxidoreductase(deaminating)(flavin-containing), EC 1.4.3.4
   H2O + Oxygen + L-Noradrenaline <=> Ammonia + Hydrogen peroxide + 3,4-Dihydroxymandelaldehyde  (system)
   Genes: PP_4983 or PP_4155

9. 4-[(1R)-1-Hydroxy-2-(methylamino)ethyl]-1,2-benzenediol:oxygen oxidoreductase(deaminating)(flavin-containing), EC 1.4.3.4
   H2O + Oxygen + L-Adrenaline <=> Hydrogen peroxide + Methylamine + 3,4-Dihydroxymandelaldehyde  (system)
   Genes: PP_4983 or PP_4155

10. L-Metanephrine:oxygen oxidoreductase (deaminating) (flavin-containing), EC 1.4.3.4
   H2O + Oxygen + L-Metanephrine <=> Hydrogen peroxide + Methylamine + 3-Methoxy-4-hydroxyphenylglycolaldehyde  (system)
   Genes: PP_4983 or PP_4155

11. L-Normetanephrine:oxygen oxidoreductase (deaminating) (copper-containing), EC 1.4.3.4
   H2O + Oxygen + L-Normetanephrine <=> Ammonia + Hydrogen peroxide + 3-Methoxy-4-hydroxyphenylglycolaldehyde  (system)
   Genes: PP_4983 or PP_4155

12. 3,4-dihydroxyphenylethyleneglycol:NAD+ oxidoreductase, EC 1.1.1.1
   NAD+ + 3,4-Dihydroxyphenylethyleneglycol <=> NADH + H+ + 3,4-Dihydroxymandelaldehyde  (system)
   Genes: PP_1616 or PP_3839 or PP_5210 or PP_4760 or PP_2988 or PP_2962 or PP_0072 or PP_2803 or PP_2682 or PP_2049 or PP_2426

13. caffeoyl-CoA:3-(3,4-dihydroxyphenyl)lactate 2'-O-caffeoyltransferase, EC 2.3.1.140
   Caffeoyl-CoA + 3-(3,4-Dihydroxyphenyl)lactate => CoA + Rosmarinate  (system)
   Genes: PP_4006

14. 3-Maleylpyruvate cis-trans-isomerase, EC 5.2.1.2, 5.2.1.4
   Maleylpyruvate <=> 3-Fumarylpyruvate  (system)
   Genes: PP_4619

15. 3-fumarylpyruvate fumarylhydrolase, EC 3.7.1.5, 3.7.1.20
   H2O + 3-Fumarylpyruvate <=> Pyruvate + Fumarate  (system)
   Genes: PP_1709 or PP_5153

16. 5-carboxymethyl-2-hydroxymuconic-semialdehyde:NAD+ oxidoreductase, EC 1.1.1.312, 1.2.1.60
   H2O + NAD+ + 2-Hydroxy-5-carboxymethylmuconate semialdehyde <=> NADH + H+ + 5-Carboxymethyl-2-hydroxymuconate  (system)
   Genes: PP_2487 or PP_3646 or PP_1948 or PP_5372 or PP_2694 or PP_5258

17. 3-Methoxytyramine:oxygen oxidoreductase (deaminating) (copper-containing), EC 1.4.3.4
   H2O + Oxygen + 3-Methoxytyramine <=> Ammonia + Hydrogen peroxide + 3-Methoxy-4-hydroxyphenylacetaldehyde  (system)
   Genes: PP_4983 or PP_4155